Phenylalanine metabolism in Lacticaseibacillus rhamnosus
Subsystem of Lactobacillus rhamnosus strain BPL15 (Tjmoutinho/Lactobacillus), a genome-scale metabolic model of Lacticaseibacillus rhamnosus. It holds 3 reactions and 6 genes.
The model file names no subsystems; reactions are grouped by the subsystem or pathway that their identifiers have in BiGG, VMH, KEGG or MetaCyc, so a group may be only a fragment of its pathway.

1. 2-phenylacetamide amidohydrolase, EC 3.5.1.4
   H2O + H+ + 2-Phenylacetamide <-> NH3 + PACT  (cytosol)
   Genes: 47715__SBML_DOTwSBML_DOT__peg_._843

2. acetaldehyde:NAD+ oxidoreductase (CoA-acetylating), EC 1.2.1.10
   NAD + CoA + Acetaldehyde <-> NADH + Acetyl-CoA + H+  (cytosol)
   Genes: 47715__SBML_DOTwSBML_DOT__peg_._69

3. L-Phenylalanine:2-oxoglutarate aminotransferase, EC 2.6.1.1, 2.6.1.5, 2.6.1.57
   2-Oxoglutarate + L-Phenylalanine <-> L-Glutamate + Phenylpyruvate  (cytosol)
   Genes: (47715__SBML_DOTwSBML_DOT__peg_._1596 or 47715__SBML_DOTwSBML_DOT__peg_._4) or (47715__SBML_DOTwSBML_DOT__peg_._2299 or 47715__SBML_DOTwSBML_DOT__peg_._2310)